Model Exported from COBRA Toolbox (emilpaulitz/PCM): MetaCyc:inosine-5'-phosphate biosynthesis II
Organism: an organism or community that the file does not name
5 reactions and 4 genes.

reaction | equation | compartment | EC | gene rule | PMID
IMP 1,2-hydrolase (decyclizing) | H2O, water + Inosine 5-Monophosphate <-> 5-Formamidoimidazole-4-carboxamide ribotide | chloroplast | 3.5.4.10 | - | -
1-(5-phospho-D-ribosyl)-5-amino-4-imidazolecarboxylate carboxy-lyase | H+, proton + 5-amino-1-(5-phosphonato-D-ribosyl)imidazolium-4-carboxylate <-> CO2, carbon dioxide + 5-Aminoimidazole ribonucleotide | chloroplast | 4.1.1.21 | TAV2_LOCUS12999 or lcl_OU466860.2_prot_CAH2058887.1_913 | -
PIMCAR carboxy-lyase | CO2, carbon dioxide + 5-Aminoimidazole ribonucleotide -> H+, proton + 5-amino-1-(5-phosphonato-D-ribosyl)imidazolium-4-carboxylate | chloroplast | 4.1.1.21 | TAV2_LOCUS12999 or lcl_OU466860.2_prot_CAH2058887.1_913 | -
SAICAR synthetase | Adenosine 5-triphosphate + Aspartate + 5-amino-1-(5-phosphonato-D-ribosyl)imidazolium-4-carboxylate -> Adenosine 5-diphosphate + Orthophosphate + 2 H+, proton + (2S)-2-[5-amino-1-(5-O-phosphonato-beta-D-ribosyl)imidazole-4-carboxamido]succinate | chloroplast | 6.3.2.6 | TAV2_LOCUS11483 or lcl_OU466859.2_prot_CAH2053160.1_1407 | -
1-(5'-phosphoribosyl)-5-amino-4-(N-succinocarboxamide)-imidazole AMP-lyase | (2S)-2-[5-amino-1-(5-O-phosphonato-beta-D-ribosyl)imidazole-4-carboxamido]succinate -> Fumarate + 5-amino-1-(5-phospho-D-ribosyl)imidazole-4-carboxamide | chloroplast | 4.3.2.2 | - | -